metacyc:nicotinate degradation I in Pseudomonas putida KT2440
Subsystem of Pseudomonas putida KT2440 merged with RP_model_1_4 (brsynth/rptools), a genome-scale metabolic model of Pseudomonas putida KT2440. It holds 5 reactions.

1. RFE8EF7E1, EC 1.14.13.114
   2 H(+) + NADH + O2 + 6-hydroxynicotinate => CO2 + H2O + NAD(+) + 2,5-dihydroxypyridine  (cytoplasm)

2. R44F95782, EC 1.13.11.9
   O2 + 2,5-dihydroxypyridine => H(+) + N-formylmaleamate  (cytoplasm)

3. R40DD39C0, EC 3.5.1.106
   H2O + N-formylmaleamate => H(+) + formate + maleamate  (cytoplasm)

4. R485A5F40, EC 3.5.1.107
   H2O + maleamate => maleate + NH4(+)  (cytoplasm)

5. R29E43110, EC 5.2.1.1
   maleate <=> fumarate  (cytoplasm)